1261637.0 (lanl/friendlyNets): Ubiquinone and other terpenoid-quinone biosynthesis
Organism: Anaerostipes sp. 992a
12 reactions and 6 genes.
The model file names no subsystems; reactions are grouped by the subsystem or pathway that their identifiers have in BiGG, VMH, KEGG or MetaCyc, so a group may be only a fragment of its pathway.

reaction | equation | compartment | EC | gene rule | PMID
rxn00527_c0: L-Tyrosine:2-oxoglutarate aminotransferase | 2-Oxoglutarate + L-Tyrosine <=> L-Glutamate + p-hydroxyphenylpyruvate | cytosol | 2.6.1.1, 2.6.1.5, 2.6.1.57 | WP_075670318.1 or WP_075672038.1 or WP_075670330.1 or WP_158022584.1 or WP_075669442.1 or WP_075670318.1 or WP_075670317.1 or WP_075670318.1 | -
rxn00966_c0: chorismate pyruvate-lyase (4-hydroxybenzoate-forming) | Chorismate => 4-Hydroxybenzoate + Pyruvate | cytosol | 4.1.3.40 | - | -
rxn03893_c0: all-trans-octaprenyl-diphosphate:4-hydroxybenzoate 3-octaprenyltransferase | 4-Hydroxybenzoate + Farnesylfarnesylgeraniol => 3-Octaprenyl-4-hydroxybenzoate + PPi + H+ | cytosol | 2.5.1.-, 2.5.1.39 | - | -
rxn01258_c0: Chorismate hydroxymutase | Chorismate => Isochorismate | cytosol | 5.4.4.2, 5.4.99.6 | - | -
rxn11702_c0: 2-succinyl-5-enolpyruvyl-6-hydroxy-3-cyclohexene-1-carboxylate synthase | Isochorismate + 2-Oxoglutarate + H+ => CO2 + 2-Succinyl-5-enolpyruvyl-6-hydroxy-3-cyclohexene-1-carboxylate | cytosol | 2.2.1.9 | - | -
rxn11703_c0: 2-succinyl-6-hydroxy-2,4-cyclohexadiene-1-carboxylate synthase | 2-Succinyl-5-enolpyruvyl-6-hydroxy-3-cyclohexene-1-carboxylate => SHCHC + Pyruvate | cytosol | 4.2.99.20 | - | -
rxn02832_c0: (1R,6R)-6-hydroxy-2-succinylcyclohexa-2,4-diene-1-carboxylate hydrolyase (2-succinylbenzoate-forming) | SHCHC => H2O + Succinylbenzoate | cytosol | 4.2.1.113 | - | -
rxn02831_c0: O-Succinylbenzoate:CoA ligase (AMP-forming) | Succinylbenzoate + ATP + CoA => PPi + AMP + H+ + Succinylbenzoyl-CoA | cytosol | 6.2.1.26 | - | -
rxn03396_c0: rxn03396 | 2-Octaprenyl-6-methoxyphenol + NADPH + O2 => H2O + NADP + H+ + 2-Octaprenyl-6-methoxy-1,4-benzoquinone | cytosol | 1.14.13.- | - | -
rxn03397_c0 | 2-Octaprenyl-6-methoxy-1,4-benzoquinone + S-Adenosyl-L-methionine => 2-Octaprenyl-3-methyl-6-methoxy-1,4-benzoquinone + S-Adenosyl-homocysteine + H+ | cytosol | 2.1.1.201 | - | -
rxn04139_c0: 2-Octaprenyl-3-methyl-6-methoxy-1,4-benzoquinone ,NADPH2:oxygen oxidoreductase | NADPH + O2 + H+ + 2-Octaprenyl-3-methyl-6-methoxy-1,4-benzoquinone => H2O + NADP + 2-Octaprenyl-3-methyl-5-hydroxy-6-methoxy-1,4-benzoquinone | cytosol | 1.14.13.- | - | -
rxn11946_c0: 3-demethylubiquinone-9 3-o-methyltransferase | 2-Octaprenyl-3-methyl-5-hydroxy-6-methoxy-1,4-benzoquinone + S-Adenosyl-L-methionine => S-Adenosyl-homocysteine + H+ + Ubiquinone-8 | cytosol | 2.1.1.64 | - | -

Genes: WP_075670318.1, WP_075672038.1, WP_075670330.1, WP_158022584.1, WP_075669442.1, WP_075670317.1